AGORA 1.03 Lactobacillus helveticus DSM 20075: Fatty acid synthesis
Organism: Lactobacillus helveticus DSM 20075
106 reactions and 7 genes.

- 2-methylpropionyl-ACP,isobutyryl-ACP + H+ + Malonyl-[acyl-carrier protein] → 4-methyl-3-oxo-pentanoyl-ACP + acyl carrier protein + CO2 in the cytosol. 2-methylpropionyl-ACPmalonyl-[acyl-carrier-protein] C-acyltransferase (decarboxylating), encoded by 585520.4.peg.199 and 585520.4.peg.203.
- 4-methyl-3-oxo-pentanoyl-ACP + H+ + NADPH ⇌ 4-methyl-3-hydroxy-pentanoyl-ACP + NADP+ in the cytosol. 4-methyl-3-oxo-pentanoyl-ACPNADP+ oxidoreductase, encoded by 585520.4.peg.202 or 585520.4.peg.649.
- 4-methyl-3-hydroxy-pentanoyl-ACP → 4-methyl-trans-pent-2-enoyl-ACP + H2O in the cytosol. 4-methyl-3-hydroxy-pentanoyl-ACP hydro-lyase, encoded by 585520.4.peg.197 or 585520.4.peg.205.
- 4-methyl-trans-pent-2-enoyl-ACP + H+ + NADH → 4-methyl-pentanoyl-ACP + NAD+ in the cytosol. 4-methyl-trans-pent-2-enoyl-ACPNAD+ oxidoreductase (A-specific), encoded by 585520.4.peg.209.
- 4-methyl-pentanoyl-ACP + H+ + Malonyl-[acyl-carrier protein] → 6-methyl-3-oxo-heptanoyl-ACP + acyl carrier protein + CO2 in the cytosol. 4-methyl-pentanoyl-ACPmalonyl-[acyl-carrier-protein] C-acyltransferase (decarboxylating), encoded by 585520.4.peg.199 and 585520.4.peg.203.
- 6-methyl-3-oxo-heptanoyl-ACP + H+ + NADPH ⇌ 6-methyl-3-hydroxy-heptanoyl-ACP + NADP+ in the cytosol. 6-methyl-3-oxo-heptanoyl-ACPNADP+ oxidoreductase, encoded by 585520.4.peg.202 or 585520.4.peg.649.
- 6-methyl-3-hydroxy-heptanoyl-ACP → 6-methyl-trans-hept-2-enoyl-ACP + H2O in the cytosol. 6-methyl-3-hydroxy-heptanoyl-ACP hydro-lyase, encoded by 585520.4.peg.197 or 585520.4.peg.205.
- 6-methyl-trans-hept-2-enoyl-ACP + H+ + NADH → 6-methyl-heptanoyl-ACP + NAD+ in the cytosol. 6-methyl-trans-hept-2-enoyl-ACPNAD+ oxidoreductase (A-specific), encoded by 585520.4.peg.209.
- 6-methyl-heptanoyl-ACP + H+ + Malonyl-[acyl-carrier protein] → 8-methyl-3-oxo-nonanoyl-ACP + acyl carrier protein + CO2 in the cytosol. 6-methyl-heptanoyl-ACPmalonyl-[acyl-carrier-protein] C-acyltransferase (decarboxylating), encoded by 585520.4.peg.199 and 585520.4.peg.203.
- 8-methyl-3-oxo-nonanoyl-ACP + H+ + NADPH ⇌ 8-methyl-3-hydroxy-nonanoyl-ACP + NADP+ in the cytosol. 8-methyl-3-oxo-nonanoyl-ACPNADP+ oxidoreductase, encoded by 585520.4.peg.202 or 585520.4.peg.649.
- 8-methyl-3-hydroxy-nonanoyl-ACP → 8-methyl-trans-non-2-enoyl-ACP + H2O in the cytosol. 8-methyl-3-hydroxy-nonanoyl-ACP hydro-lyase, encoded by 585520.4.peg.197 or 585520.4.peg.205.
- 8-methyl-trans-non-2-enoyl-ACP + H+ + NADH → 8-methyl-nonanoyl-ACP + NAD+ in the cytosol. 8-methyl-trans-non-2-enoyl-ACPNAD+ oxidoreductase (A-specific), encoded by 585520.4.peg.209.
- 8-methyl-nonanoyl-ACP + H+ + Malonyl-[acyl-carrier protein] → 10-methyl-3-oxo-undecanoyl-ACP + acyl carrier protein + CO2 in the cytosol. 8-methyl-nonanoyl-ACPmalonyl-[acyl-carrier-protein] C-acyltransferase (decarboxylating), encoded by 585520.4.peg.199 and 585520.4.peg.203.
- 10-methyl-3-oxo-undecanoyl-ACP + H+ + NADPH ⇌ 10-methyl-3-hydroxy-undecanoyl-ACP + NADP+ in the cytosol. 10-methyl-3-oxo-undecanoyl-ACPNADP+ oxidoreductase, encoded by 585520.4.peg.202 or 585520.4.peg.649.
- 10-methyl-3-hydroxy-undecanoyl-ACP → 10-methyl-trans-undec-2-enoyl-ACP + H2O in the cytosol. 10-methyl-3-hydroxy-undecanoyl-ACP hydro-lyase, encoded by 585520.4.peg.197 or 585520.4.peg.205.
- 10-methyl-trans-undec-2-enoyl-ACP + H+ + NADH → 10-methyl-undecanoyl-ACP + NAD+ in the cytosol. 10-methyl-trans-undec-2-enoyl-ACPNAD+ oxidoreductase (A-specific), encoded by 585520.4.peg.209.
- 10-methyl-undecanoyl-ACP + H+ + Malonyl-[acyl-carrier protein] → 12-methyl-3-oxo-tridecanoyl-ACP + acyl carrier protein + CO2 in the cytosol. 10-methyl-undecanoyl-ACPmalonyl-[acyl-carrier-protein] C-acyltransferase (decarboxylating), encoded by 585520.4.peg.199 and 585520.4.peg.203.
- 12-methyl-3-oxo-tridecanoyl-ACP + H+ + NADPH ⇌ 12-methyl-3-hydroxy-tridecanoyl-ACP + NADP+ in the cytosol. 12-methyl-3-oxo-tridecanoyl-ACPNADP+ oxidoreductase, encoded by 585520.4.peg.202 or 585520.4.peg.649.
- 12-methyl-3-hydroxy-tridecanoyl-ACP → 12-methyl-trans-tridec-2-enoyl-ACP + H2O in the cytosol. 12-methyl-3-hydroxy-tridecanoyl-ACP hydro-lyase, encoded by 585520.4.peg.197 or 585520.4.peg.205.
- 12-methyl-trans-tridec-2-enoyl-ACP + H+ + NADH → 12-methyl-tridecanoyl-ACP + NAD+ in the cytosol. 12-methyl-trans-tridec-2-enoyl-ACPNAD+ oxidoreductase (A-specific), encoded by 585520.4.peg.209.
- 12-methyl-tridecanoyl-ACP + H+ + Malonyl-[acyl-carrier protein] → 14-methyl-3-oxo-pentadecanoyl-ACP + acyl carrier protein + CO2 in the cytosol. 12-methyl-tridecanoyl-ACPmalonyl-[acyl-carrier-protein] C-acyltransferase (decarboxylating), encoded by 585520.4.peg.199 and 585520.4.peg.203.
- 14-methyl-3-oxo-pentadecanoyl-ACP + H+ + NADPH ⇌ 14-methyl-3-hydroxy-pentadecanoyl-ACP + NADP+ in the cytosol. 14-methyl-3-oxo-pentadecanoyl-ACPNADP+ oxidoreductase, encoded by 585520.4.peg.202 or 585520.4.peg.649.
- 14-methyl-3-hydroxy-pentadecanoyl-ACP → 14-methyl-trans-pentadec-2-enoyl-ACP + H2O in the cytosol. 14-methyl-3-hydroxy-pentadecanoyl-ACP hydro-lyase, encoded by 585520.4.peg.197 or 585520.4.peg.205.
- 14-methyl-trans-pentadec-2-enoyl-ACP + H+ + NADH → 14-methyl-pentadecanoyl-ACP + NAD+ in the cytosol. 14-methyl-trans-pentadec-2-enoyl-ACPNAD+ oxidoreductase (A-specific), encoded by 585520.4.peg.209.
- acyl carrier protein + ATP + laurate → AMP + Dodecanoyl-ACP (n-C12:0ACP) + Diphosphate in the cytosol. acyl-[acyl-carrier-protein] synthetase  (n-C12:0) (EC 6.2.1.), no gene assigned.
- Dodecanoyl-ACP (n-C12:0ACP) + H+ + Malonyl-[acyl-carrier protein] → 3-Oxotetradecanoyl-[acyl-carrier protein] + acyl carrier protein + CO2 in the cytosol. 3-oxoacyl-[acyl-carrier-protein] synthase (n-C14:0) (EC 2.3.1.86), encoded by 585520.4.peg.199 and 585520.4.peg.203.
- 3-Oxotetradecanoyl-[acyl-carrier protein] + H+ + NADPH ⇌ (R)-3-Hydroxytetradecanoyl-[acyl-carrier protein] + NADP+ in the cytosol. 3-oxoacyl-[acyl-carrier-protein] reductase (n-C14:0) (EC 1.1.1.100, 2.3.1.-, 2.3.1.85), encoded by 585520.4.peg.202 or 585520.4.peg.649.
- (R)-3-Hydroxytetradecanoyl-[acyl-carrier protein] → H2O + trans-Tetradec-2-enoyl-[acyl-carrier protein] in the cytosol. 3-hydroxyacyl-[acyl-carrier-protein] dehydratase (n-C14:0) (EC 2.3.1.-, 2.3.1.85, 2.3.1.86), encoded by 585520.4.peg.197 or 585520.4.peg.205.
- H+ + NADH + trans-Tetradec-2-enoyl-[acyl-carrier protein] → Myristoyl-ACP (n-C14:0ACP) + NAD+ in the cytosol. enoyl-[acyl-carrier-protein] reductase (NADH) (n-C14:0) (EC 2.3.1.-), encoded by 585520.4.peg.209.
- H+ + Malonyl-[acyl-carrier protein] + Myristoyl-ACP (n-C14:0ACP) → 3-Oxohexadecanoyl-[acyl-carrier protein] + acyl carrier protein + CO2 in the cytosol. 3-oxoacyl-[acyl-carrier-protein] synthase (n-C16:0) (EC 2.3.1.86), encoded by 585520.4.peg.199 and 585520.4.peg.203.
- 3-Oxohexadecanoyl-[acyl-carrier protein] + H+ + NADPH ⇌ R-3-hydroxypalmitoyl-[acyl-carrier protein] + NADP+ in the cytosol. 3-oxoacyl-[acyl-carrier-protein] reductase (n-C16:0) (EC 1.1.1.100, 2.3.1.-, 2.3.1.85), encoded by 585520.4.peg.202 or 585520.4.peg.649.
- R-3-hydroxypalmitoyl-[acyl-carrier protein] → H2O + trans-Hexadec-2-enoyl-[acyl-carrier protein] in the cytosol. 3-hydroxyacyl-[acyl-carrier-protein] dehydratase (n-C16:0) (EC 2.3.1.-, 2.3.1.85, 2.3.1.86), encoded by 585520.4.peg.197 or 585520.4.peg.205.
- H+ + NADH + trans-Hexadec-2-enoyl-[acyl-carrier protein] → NAD+ + Palmitoyl-ACP (n-C16:0ACP) in the cytosol. enoyl-[acyl-carrier-protein] reductase (NADH) (n-C16:0) (EC 1.3.1.9), encoded by 585520.4.peg.209.
- H+ + Malonyl-[acyl-carrier protein] + Palmitoyl-ACP (n-C16:0ACP) → 3-Oxooctadecanoyl-[acyl-carrier protein] + acyl carrier protein + CO2 in the cytosol. 3-oxoacyl-[acyl-carrier-protein] synthase (n-C18:0) (EC 2.3.1.41), encoded by 585520.4.peg.199 and 585520.4.peg.203.
- 3-Oxooctadecanoyl-[acyl-carrier protein] + H+ + NADPH ⇌ (R)-3-Hydroxyoctadecanoyl-[acyl-carrier protein] + NADP+ in the cytosol. 3-oxoacyl-[acyl-carrier-protein] reductase (n-C18:0) (EC 1.1.1.100), encoded by 585520.4.peg.202 or 585520.4.peg.649.
- (R)-3-Hydroxyoctadecanoyl-[acyl-carrier protein] → H2O + trans-octadec-2-enoyl-[acyl-carrier protein] in the cytosol. 3-hydroxyacyl-[acyl-carrier-protein] dehydratase (n-C18:0) (EC 2.3.1.-, 4.2.1.-, 4.2.1.61), encoded by 585520.4.peg.197 or 585520.4.peg.205.
- H+ + NADH + trans-octadec-2-enoyl-[acyl-carrier protein] → NAD+ + Octadecanoyl-ACP (n-C18:0ACP) in the cytosol. enoyl-[acyl-carrier-protein] reductase (NADH) (n-C18:0) (EC 1.3.1.9), encoded by 585520.4.peg.209.
- 2 H+ + Malonyl-[acyl-carrier protein] + Myristoyl-ACP (n-C14:0ACP) + NADPH → R-3-hydroxypalmitoyl-[acyl-carrier protein] + acyl carrier protein + CO2 + NADP+ in the cytosol. 3-hydroxy-palmetoyl-ACP synthesis, no gene assigned.
- 3-methylbutanoyl-ACP,isovaleryl-ACP + H+ + Malonyl-[acyl-carrier protein] → 5-methyl-3-oxo-hexanoyl-ACP + acyl carrier protein + CO2 in the cytosol. 3-methylbutanoyl-ACPmalonyl-[acyl-carrier-protein] C-acyltransferase (decarboxylating), encoded by 585520.4.peg.199 and 585520.4.peg.203.
- 5-methyl-3-oxo-hexanoyl-ACP + H+ + NADPH ⇌ 5-methyl-3-hydroxy-hexanoyl-ACP + NADP+ in the cytosol. 5-methyl-3-oxo-hexanoyl-ACPNADP+ oxidoreductase, encoded by 585520.4.peg.202 or 585520.4.peg.649.
- 5-methyl-3-hydroxy-hexanoyl-ACP → 5-methyl-trans-hex-2-enoyl-ACP + H2O in the cytosol. 5-methyl-3-hydroxy-hexanoyl-ACP hydro-lyase, encoded by 585520.4.peg.197 or 585520.4.peg.205.
- 5-methyl-trans-hex-2-enoyl-ACP + H+ + NADH → 5-methyl-hexanoyl-ACP + NAD+ in the cytosol. 5-methyl-trans-hex-2-enoyl-ACPNAD+ oxidoreductase (A-specific), encoded by 585520.4.peg.209.
- 5-methyl-hexanoyl-ACP + H+ + Malonyl-[acyl-carrier protein] → 7-methyl-3-oxo-octanoyl-ACP + acyl carrier protein + CO2 in the cytosol. 5-methyl-hexanoyl-ACPmalonyl-[acyl-carrier-protein] C-acyltransferase (decarboxylating), encoded by 585520.4.peg.199 and 585520.4.peg.203.
- 7-methyl-3-oxo-octanoyl-ACP + H+ + NADPH ⇌ 7-methyl-3-hydroxy-octanoyl-ACP + NADP+ in the cytosol. 7-methyl-3-oxo-octanoyl-ACPNADP+ oxidoreductase, encoded by 585520.4.peg.202 or 585520.4.peg.649.
- 7-methyl-3-hydroxy-octanoyl-ACP → 7-methyl-trans-oct-2-enoyl-ACP + H2O in the cytosol. 7-methyl-3-hydroxy-octanoyl-ACP hydro-lyase, encoded by 585520.4.peg.197 or 585520.4.peg.205.
- 7-methyl-trans-oct-2-enoyl-ACP + H+ + NADH → 7-methyl-octanoyl-ACP + NAD+ in the cytosol. 7-methyl-trans-oct-2-enoyl-ACPNAD+ oxidoreductase (A-specific), encoded by 585520.4.peg.209.
- 7-methyl-octanoyl-ACP + H+ + Malonyl-[acyl-carrier protein] → 9-methyl-3-oxo-decanoyl-ACP + acyl carrier protein + CO2 in the cytosol. 7-methyl-octanoyl-ACPmalonyl-[acyl-carrier-protein] C-acyltransferase (decarboxylating), encoded by 585520.4.peg.199 and 585520.4.peg.203.
- 9-methyl-3-oxo-decanoyl-ACP + H+ + NADPH ⇌ 9-methyl-3-hydroxy-decanoyl-ACP + NADP+ in the cytosol. 9-methyl-3-oxo-decanoyl-ACPNADP+ oxidoreductase, encoded by 585520.4.peg.202 or 585520.4.peg.649.
- 9-methyl-3-hydroxy-decanoyl-ACP → 9-methyl-trans-dec-2-enoyl-ACP + H2O in the cytosol. 9-methyl-3-hydroxy-decanoyl-ACP hydro-lyase, encoded by 585520.4.peg.197 or 585520.4.peg.205.
- 9-methyl-trans-dec-2-enoyl-ACP + H+ + NADH → 9-methyl-decanoyl-ACP + NAD+ in the cytosol. 9-methyl-trans-dec-2-enoyl-ACPNAD+ oxidoreductase (A-specific), encoded by 585520.4.peg.209.
- 9-methyl-decanoyl-ACP + H+ + Malonyl-[acyl-carrier protein] → 11-methyl-3-oxo-dodecanoyl-ACP + acyl carrier protein + CO2 in the cytosol. 9-methyl-decanoyl-ACPmalonyl-[acyl-carrier-protein] C-acyltransferase (decarboxylating), encoded by 585520.4.peg.199 and 585520.4.peg.203.
- 11-methyl-3-oxo-dodecanoyl-ACP + H+ + NADPH ⇌ 11-methyl-3-hydroxy-dodecanoyl-ACP + NADP+ in the cytosol. 11-methyl-3-oxo-dodecanoyl-ACPNADP+ oxidoreductase, encoded by 585520.4.peg.202 or 585520.4.peg.649.
- 11-methyl-3-hydroxy-dodecanoyl-ACP → 11-methyl-trans-dodec-2-enoyl-ACP + H2O in the cytosol. 11-methyl-3-hydroxy-dodecanoyl-ACP hydro-lyase, encoded by 585520.4.peg.197 or 585520.4.peg.205.
- 11-methyl-trans-dodec-2-enoyl-ACP + H+ + NADH → 11-methyl-dodecanoyl-ACP + NAD+ in the cytosol. 11-methyl-trans-dodec-2-enoyl-ACPNAD+ oxidoreductase (A-specific), encoded by 585520.4.peg.209.
- 11-methyl-dodecanoyl-ACP + H+ + Malonyl-[acyl-carrier protein] → 13-methyl-3-oxo-tetra-decanoyl-ACP + acyl carrier protein + CO2 in the cytosol. 11-methyl-dodecanoyl-ACPmalonyl-[acyl-carrier-protein] C-acyltransferase (decarboxylating), encoded by 585520.4.peg.199 and 585520.4.peg.203.
- 13-methyl-3-oxo-tetra-decanoyl-ACP + H+ + NADPH ⇌ 13-methyl-3-hydroxy-tetra-decanoyl-ACP + NADP+ in the cytosol. 13-methyl-3-oxo-tetra-decanoyl-ACPNADP+ oxidoreductase, encoded by 585520.4.peg.202 or 585520.4.peg.649.
- 13-methyl-3-hydroxy-tetra-decanoyl-ACP → 13-methyl-trans-tetra-dec-2-enoyl-ACP + H2O in the cytosol. 13-methyl-3-hydroxy-tetra-decanoyl-ACP hydro-lyase, encoded by 585520.4.peg.197 or 585520.4.peg.205.
- 13-methyl-trans-tetra-dec-2-enoyl-ACP + H+ + NADH → 13-methyl-tetra-decanoyl-ACP + NAD+ in the cytosol. 13-methyl-trans-tetra-dec-2-enoyl-ACPNAD+ oxidoreductase (A-specific), encoded by 585520.4.peg.209.
- 13-methyl-tetra-decanoyl-ACP + H+ + Malonyl-[acyl-carrier protein] → 15-methyl-3-oxo-hexa-decanoyl-ACP + acyl carrier protein + CO2 in the cytosol. 13-methyl-tetra-decanoyl-ACPmalonyl-[acyl-carrier-protein] C-acyltransferase (decarboxylating), encoded by 585520.4.peg.199 and 585520.4.peg.203.
- 15-methyl-3-oxo-hexa-decanoyl-ACP + H+ + NADPH ⇌ 15-methyl-3-hydroxy-hexa-decanoyl-ACP + NADP+ in the cytosol. 15-methyl-3-oxo-hexa-decanoyl-ACPNADP+ oxidoreductase, encoded by 585520.4.peg.202 or 585520.4.peg.649.
- 15-methyl-3-hydroxy-hexa-decanoyl-ACP → 15-methyl-trans-hexa-dec-2-enoyl-ACP + H2O in the cytosol. 15-methyl-3-hydroxy-hexa-decanoyl-ACP hydro-lyase, encoded by 585520.4.peg.197 or 585520.4.peg.205.
- 15-methyl-trans-hexa-dec-2-enoyl-ACP + H+ + NADH → 15-methyl-hexa-decanoyl-ACP + NAD+ in the cytosol. 15-methyl-trans-hexa-dec-2-enoyl-ACPNAD+ oxidoreductase (A-specific), encoded by 585520.4.peg.209.
- 2-methylbutanoyl-ACP,2-methylbutyryl-ACP + H+ + Malonyl-[acyl-carrier protein] → 4-methyl-3-oxo-hexanoyl-ACP + acyl carrier protein + CO2 in the cytosol. 4-methyl-3-oxo-hexanoyl-ACPmalonyl-[acyl-carrier-protein] C-acyltransferase (decarboxylating), encoded by 585520.4.peg.199 and 585520.4.peg.203.
- 4-methyl-3-oxo-hexanoyl-ACP + H+ + NADPH ⇌ 4-methyl-3-hydroxy-hexanoyl-ACP + NADP+ in the cytosol. 4-methyl-3-oxo-hexanoyl-ACPNADP+ oxidoreductase, encoded by 585520.4.peg.202 or 585520.4.peg.649.
- 4-methyl-3-hydroxy-hexanoyl-ACP → 4-methyl-trans-hex-2-enoyl-ACP + H2O in the cytosol. 4-methyl-3-hydroxy-hexanoyl-ACP hydro-lyase, encoded by 585520.4.peg.197 or 585520.4.peg.205.
- 4-methyl-trans-hex-2-enoyl-ACP + H+ + NADH → 4-methyl-hexanoyl-ACP + NAD+ in the cytosol. 4-methyl-trans-hex-2-enoyl-ACPNAD+ oxidoreductase (A-specific), encoded by 585520.4.peg.209.
- 4-methyl-hexanoyl-ACP + H+ + Malonyl-[acyl-carrier protein] → 6-methyl-3-oxo-octanoyl-ACP + acyl carrier protein + CO2 in the cytosol. 4-methyl-hexanoyl-ACPmalonyl-[acyl-carrier-protein] C-acyltransferase (decarboxylating), encoded by 585520.4.peg.199 and 585520.4.peg.203.
- 6-methyl-3-oxo-octanoyl-ACP + H+ + NADPH ⇌ 6-methyl-3-hydroxy-octanoyl-ACP + NADP+ in the cytosol. 6-methyl-3-oxo-octanoyl-ACPNADP+ oxidoreductase, encoded by 585520.4.peg.202 or 585520.4.peg.649.
- 6-methyl-3-hydroxy-octanoyl-ACP → 6-methyl-trans-oct-2-enoyl-ACP + H2O in the cytosol. 6-methyl-3-hydroxy-octanoyl-ACP hydro-lyase, encoded by 585520.4.peg.197 or 585520.4.peg.205.
- 6-methyl-trans-oct-2-enoyl-ACP + H+ + NADH → 6-methyl-octanoyl-ACP + NAD+ in the cytosol. 6-methyl-trans-oct-2-enoyl-ACPNAD+ oxidoreductase (A-specific), encoded by 585520.4.peg.209.
- 6-methyl-octanoyl-ACP + H+ + Malonyl-[acyl-carrier protein] → 8-methyl-3-oxo-decanoyl-ACP + acyl carrier protein + CO2 in the cytosol. 6-methyl-octanoyl-ACPmalonyl-[acyl-carrier-protein] C-acyltransferase (decarboxylating), encoded by 585520.4.peg.199 and 585520.4.peg.203.
- 8-methyl-3-oxo-decanoyl-ACP + H+ + NADPH ⇌ 8-methyl-3-hydroxy-decanoyl-ACP + NADP+ in the cytosol. 8-methyl-3-oxo-decanoyl-ACPNADP+ oxidoreductase, encoded by 585520.4.peg.202 or 585520.4.peg.649.
- 8-methyl-3-hydroxy-decanoyl-ACP → 8-methyl-trans-dec-2-enoyl-ACP + H2O in the cytosol. 8-methyl-3-hydroxy-decanoyl-ACP hydro-lyase, encoded by 585520.4.peg.197 or 585520.4.peg.205.
- 8-methyl-trans-dec-2-enoyl-ACP + H+ + NADH → 8-methyl-decanoyl-ACP + NAD+ in the cytosol. 8-methyl-trans-dec-2-enoyl-ACPNAD+ oxidoreductase (A-specific), encoded by 585520.4.peg.209.
- 8-methyl-decanoyl-ACP + H+ + Malonyl-[acyl-carrier protein] → 10-methyl-3-oxo-dodecanoyl-ACP + acyl carrier protein + CO2 in the cytosol. 8-methyl-decanoyl-ACPmalonyl-[acyl-carrier-protein] C-acyltransferase (decarboxylating), encoded by 585520.4.peg.199 and 585520.4.peg.203.
- 10-methyl-3-oxo-dodecanoyl-ACP + H+ + NADPH ⇌ 10-methyl-3-hydroxy-dodecanoyl-ACP + NADP+ in the cytosol. 10-methyl-3-oxo-dodecanoyl-ACPNADP+ oxidoreductase, encoded by 585520.4.peg.202 or 585520.4.peg.649.
- 10-methyl-3-hydroxy-dodecanoyl-ACP → 10-methyl-trans-dodec-2-enoyl-ACP + H2O in the cytosol. 10-methyl-3-hydroxy-dodecanoyl-ACP hydro-lyase, encoded by 585520.4.peg.197 or 585520.4.peg.205.
- 10-methyl-trans-dodec-2-enoyl-ACP + H+ + NADH → 10-methyl-dodecanoyl-ACP + NAD+ in the cytosol. 10-methyl-trans-dodec-2-enoyl-ACPNAD+ oxidoreductase (A-specific), encoded by 585520.4.peg.209.
- 10-methyl-dodecanoyl-ACP + H+ + Malonyl-[acyl-carrier protein] → 12-methyl-3-oxo-tetra-decanoyl-ACP + acyl carrier protein + CO2 in the cytosol. 10-methyl-dodecanoyl-ACPmalonyl-[acyl-carrier-protein] C-acyltransferase (decarboxylating), encoded by 585520.4.peg.199 and 585520.4.peg.203.
- 12-methyl-3-oxo-tetra-decanoyl-ACP + H+ + NADPH ⇌ 12-methyl-3-hydroxy-tetra-decanoyl-ACP + NADP+ in the cytosol. 12-methyl-3-oxo-tetra-decanoyl-ACPNADP+ oxidoreductase, encoded by 585520.4.peg.202 or 585520.4.peg.649.
- 12-methyl-3-hydroxy-tetra-decanoyl-ACP → 12-methyl-trans-tetra-dec-2-enoyl-ACP + H2O in the cytosol. 12-methyl-3-hydroxy-tetra-decanoyl-ACP hydro-lyase, encoded by 585520.4.peg.197 or 585520.4.peg.205.
- 12-methyl-trans-tetra-dec-2-enoyl-ACP + H+ + NADH → 12-methyl-tetra-decanoyl-ACP + NAD+ in the cytosol. 12-methyl-trans-tetra-dec-2-enoyl-ACPNAD+ oxidoreductase (A-specific), encoded by 585520.4.peg.209.
- 12-methyl-tetra-decanoyl-ACP + H+ + Malonyl-[acyl-carrier protein] → 14-methyl-3-oxo-hexa-decanoyl-ACP + acyl carrier protein + CO2 in the cytosol. 12-methyl-tetra-decanoyl-ACPmalonyl-[acyl-carrier-protein] C-acyltransferase (decarboxylating), encoded by 585520.4.peg.199 and 585520.4.peg.203.
- 14-methyl-3-oxo-hexa-decanoyl-ACP + H+ + NADPH ⇌ 14-methyl-3-hydroxy-hexa-decanoyl-ACP + NADP+ in the cytosol. 14-methyl-3-oxo-hexa-decanoyl-ACPNADP+ oxidoreductase, encoded by 585520.4.peg.202 or 585520.4.peg.649.
- 14-methyl-3-hydroxy-hexa-decanoyl-ACP → 14-methyl-trans-hexa-dec-2-enoyl-ACP + H2O in the cytosol. 14-methyl-3-hydroxy-hexa-decanoyl-ACP hydro-lyase, encoded by 585520.4.peg.197 or 585520.4.peg.205.
- 14-methyl-trans-hexa-dec-2-enoyl-ACP + H+ + NADH → 14-methyl-hexa-decanoyl-ACP + NAD+ in the cytosol. 14-methyl-trans-hexa-dec-2-enoyl-ACPNAD+ oxidoreductase (A-specific), encoded by 585520.4.peg.209.
- Acetyl-ACP + H+ + Malonyl-[acyl-carrier protein] → acyl carrier protein + Acetoacetyl-ACP + CO2 in the cytosol. beta-ketoacyl-ACP synthase (EC 2.3.1.-, 2.3.1.179, 2.3.1.180), encoded by 585520.4.peg.199 and 585520.4.peg.203.
- Acetoacetyl-ACP + H+ + NADPH ⇌ (3R)-3-Hydroxyacyl-[acyl-carrier protein] + NADP+ in the cytosol. 3-oxoacyl-[acyl-carrier-protein] reductase (n-C4:0) (EC 1.1.1.100), encoded by 585520.4.peg.202 or 585520.4.peg.649.
- (3R)-3-Hydroxyacyl-[acyl-carrier protein] → But-2-enoyl-[acyl-carrier protein] + H2O in the cytosol. 3-hydroxyacyl-[acyl-carrier-protein] dehydratase (n-C4:0) (EC 4.2.1.58), encoded by 585520.4.peg.197 or 585520.4.peg.205.
- But-2-enoyl-[acyl-carrier protein] + H+ + NADH → Butyryl-ACP (n-C4:0ACP) + NAD+ in the cytosol. enoyl-[acyl-carrier-protein] reductase (NADH) (n-C4:0) (EC 2.3.1.-), encoded by 585520.4.peg.209.
- Butyryl-ACP (n-C4:0ACP) + H+ + Malonyl-[acyl-carrier protein] → 3-Oxohexanoyl-[acyl-carrier protein] + acyl carrier protein + CO2 in the cytosol. 3-oxoacyl-[acyl-carrier-protein] synthase (n-C6:0) (EC 2.3.1.86), encoded by 585520.4.peg.199 and 585520.4.peg.203.
- 3-Oxohexanoyl-[acyl-carrier protein] + H+ + NADPH ⇌ (R)-3-Hydroxyhexanoyl-[acyl-carrier protein] + NADP+ in the cytosol. 3-oxoacyl-[acyl-carrier-protein] reductase (n-C6:0) (EC 1.1.1.100, 2.3.1.-, 2.3.1.85), encoded by 585520.4.peg.202 or 585520.4.peg.649.
- (R)-3-Hydroxyhexanoyl-[acyl-carrier protein] → H2O + trans-Hex-2-enoyl-[acyl-carrier protein] in the cytosol. 3-hydroxyacyl-[acyl-carrier-protein] dehydratase (n-C6:0) (EC 2.3.1.-, 2.3.1.85, 2.3.1.86), encoded by 585520.4.peg.197 or 585520.4.peg.205.
- H+ + NADH + trans-Hex-2-enoyl-[acyl-carrier protein] → Hexanoyl-ACP (n-C6:0ACP) + NAD+ in the cytosol. enoyl-[acyl-carrier-protein] reductase (NADH) (n-C6:0) (EC 2.3.1.-), encoded by 585520.4.peg.209.
- H+ + Hexanoyl-ACP (n-C6:0ACP) + Malonyl-[acyl-carrier protein] → 3-Oxooctanoyl-[acyl-carrier protein] + acyl carrier protein + CO2 in the cytosol. 3-oxoacyl-[acyl-carrier-protein] synthase (n-C8:0) (EC 2.3.1.86), encoded by 585520.4.peg.199 and 585520.4.peg.203.
- 3-Oxooctanoyl-[acyl-carrier protein] + H+ + NADPH ⇌ (R)-3-Hydroxyoctanoyl-[acyl-carrier protein] + NADP+ in the cytosol. 3-oxoacyl-[acyl-carrier-protein] reductase (n-C8:0) (EC 1.1.1.100, 2.3.1.-, 2.3.1.85), encoded by 585520.4.peg.202 or 585520.4.peg.649.
- (R)-3-Hydroxyoctanoyl-[acyl-carrier protein] → H2O + trans-Oct-2-enoyl-[acyl-carrier protein] in the cytosol. 3-hydroxyacyl-[acyl-carrier-protein] dehydratase (n-C8:0) (EC 2.3.1.-, 2.3.1.85, 2.3.1.86), encoded by 585520.4.peg.197 or 585520.4.peg.205.
- H+ + NADH + trans-Oct-2-enoyl-[acyl-carrier protein] → NAD+ + Octanoyl-ACP (n-C8:0ACP) in the cytosol. enoyl-[acyl-carrier-protein] reductase (NADH) (n-C8:0) (EC 2.3.1.-), encoded by 585520.4.peg.209.
- H+ + Malonyl-[acyl-carrier protein] + Octanoyl-ACP (n-C8:0ACP) → 3-Oxodecanoyl-[acyl-carrier protein] + acyl carrier protein + CO2 in the cytosol. 3-oxoacyl-[acyl-carrier-protein] synthase (n-C10:0) (EC 2.3.1.86), encoded by 585520.4.peg.199 and 585520.4.peg.203.
- 3-Oxodecanoyl-[acyl-carrier protein] + H+ + NADPH ⇌ (R)-3-Hydroxydecanoyl-[acyl-carrier protein] + NADP+ in the cytosol. 3-oxoacyl-[acyl-carrier-protein] reductase (n-C10:0) (EC 1.1.1.100, 2.3.1.-, 2.3.1.85), encoded by 585520.4.peg.202 or 585520.4.peg.649.
- (R)-3-Hydroxydecanoyl-[acyl-carrier protein] → H2O + trans-Dec-2-enoyl-[acyl-carrier protein] in the cytosol. 3-hydroxyacyl-[acyl-carrier-protein] dehydratase (n-C10:0) (EC 2.3.1.-, 2.3.1.85, 2.3.1.86), encoded by 585520.4.peg.197 or 585520.4.peg.205.
- H+ + NADH + trans-Dec-2-enoyl-[acyl-carrier protein] → Decanoyl-ACP (n-C10:0ACP) + NAD+ in the cytosol. enoyl-[acyl-carrier-protein] reductase (NADH) (n-C10:0) (EC 2.3.1.-), encoded by 585520.4.peg.209.
- Decanoyl-ACP (n-C10:0ACP) + H+ + Malonyl-[acyl-carrier protein] → 3-Oxododecanoyl-[acyl-carrier protein] + acyl carrier protein + CO2 in the cytosol. 3-oxoacyl-[acyl-carrier-protein] synthase (n-C12:0) (EC 2.3.1.86), encoded by 585520.4.peg.199 and 585520.4.peg.203.
- 3-Oxododecanoyl-[acyl-carrier protein] + H+ + NADPH ⇌ (R)-3-Hydroxydodecanoyl-[acyl-carrier protein] + NADP+ in the cytosol. 3-oxoacyl-[acyl-carrier-protein] reductase (n-C12:0) (EC 1.1.1.100, 2.3.1.-, 2.3.1.85), encoded by 585520.4.peg.202 or 585520.4.peg.649.
- (R)-3-Hydroxydodecanoyl-[acyl-carrier protein] → H2O + trans-Dodec-2-enoyl-[acyl-carrier protein] in the cytosol. 3-hydroxyacyl-[acyl-carrier-protein] dehydratase (n-C12:0) (EC 2.3.1.-, 2.3.1.85, 2.3.1.86), encoded by 585520.4.peg.197 or 585520.4.peg.205.
- H+ + NADH + trans-Dodec-2-enoyl-[acyl-carrier protein] → Dodecanoyl-ACP (n-C12:0ACP) + NAD+ in the cytosol. enoyl-[acyl-carrier-protein] reductase (NADH) (n-C12:0) (EC 2.3.1.-), encoded by 585520.4.peg.209.